Kmarx (ecModels, model): Reactions with no subsystem (part 4 of 11)
Organism: ecModel of arx
2407 reactions and 723 genes.

reaction | equation | compartment | EC | gene rule | PMID
r_0771_REVNo1: 1-(5-phospho-D-ribosyl)-AMP 1,6-hydrolase (reversible) (No1) | 1-(5-phospho-D-ribosyl)-5-[(5-phospho-D-ribosylamino)methylideneamino]imidazole-4-carboxamide + 7.9365e-06 prot_W0T294 -> 1-(5-phosphoribosyl)-5-AMP + H2O | cytoplasm | - | HIS4 | -
r_0477: Xanthosine-5'-phosphate:L-glutamine amido-ligase (AMP-forming) | ATP + H2O + L-glutamine + xanthosine-5-phosphate -> AMP + diphosphate + GMP + 2 H+ + L-glutamate | cytoplasm | - | GUA1 | -
arm_r_0474: Guanosine 5'-monophosphate phosphohydrolase (arm) | GMP + H2O -> pmet_r_0474 | cytoplasm | - | ISN1 or SDT1 | -
r_0474No1: Guanosine 5'-monophosphate phosphohydrolase (No1) | 2.9869e-06 prot_W0TA80 + pmet_r_0474 -> guanosine + phosphate | cytoplasm | - | ISN1 | -
r_0494No1: guanosine:phosphate alpha-D-ribosyltransferase (No1) | guanosine + phosphate + 4.7081e-06 prot_W0TEM5 -> alpha-D-ribose 1-phosphate + guanine | cytoplasm | - | PNP1 | -
r_0474No2: Guanosine 5'-monophosphate phosphohydrolase (No2) | 2.9869e-06 prot_W0TCZ9 + pmet_r_0474 -> guanosine + phosphate | cytoplasm | - | SDT1 | -
r_0808_REV: L-Kynurenine:2-oxoglutarate aminotransferase (reversible) | 4-(2-aminophenyl)-2,4-dioxobutanoate + L-glutamate -> 2-oxoglutarate + H+ + L-kynurenine | cytoplasm | - | BNA3 | -
r_0808: L-Kynurenine:2-oxoglutarate aminotransferase | 2-oxoglutarate + H+ + L-kynurenine -> 4-(2-aminophenyl)-2,4-dioxobutanoate + L-glutamate | cytoplasm | - | BNA3 | -
r_0839_REV: beta-alanine:2-oxoglutarate aminotransferase (reversible) | 3-oxopropanoate + L-glutamate -> 2-oxoglutarate + beta-alanine + H+ | cytoplasm | - | UGA1 | -
r_0839: beta-alanine:2-oxoglutarate aminotransferase | 2-oxoglutarate + beta-alanine + H+ -> 3-oxopropanoate + L-glutamate | cytoplasm | - | UGA1 | -
r_0588No1: L-Glutamate:ammonia ligase (ADP-forming) (No1) | ammonium + ATP + L-glutamate + 5.2709e-06 prot_W0TGP2 -> ADP + H+ + L-glutamine + phosphate | cytoplasm | - | GLN1 | -
r_0533: hydrogen-carbonate:L-glutamine amido-ligase (ADP-forming, carbamate-phosphorylating) | 2 ATP + bicarbonate + H2O + L-glutamine -> 2 ADP + carbamoyl phosphate + 2 H+ + L-glutamate + phosphate | cytoplasm | - | (CPA1 and CPA2) or URA2 | -
r_0546: carbamoyl-phosphate:L-aspartate carbamoyltransferase | carbamoyl phosphate + L-aspartate -> H+ + N-carbamoyl-L-aspartate + phosphate | cytoplasm | - | CPA1 or CPA2 or URA2 | -
r_0747: Carbamoyl-phosphate:L-ornithine carbamoyltransferase | carbamoyl phosphate + L-ornithine -> L-citrulline + phosphate | cytoplasm | - | ARG3 | -
r_0606: L-Citrulline:L-aspartate ligase (AMP-forming) | ATP + L-aspartate + L-citrulline -> (N(omega)-L-arginino)succinic acid + AMP + diphosphate + H+ | cytoplasm | - | ARG1 | -
r_0604: 2-(Nomega-L-arginino)succinate arginine-lyase (fumarate-forming) | (N(omega)-L-arginino)succinic acid -> fumarate + L-arginine | cytoplasm | - | ARG4 | -
r_1214: succinate:NAD+ oxidoreductase | fumarate + H+ + NADH -> NAD + succinate | cytoplasm | - | KLMA_30274 | -
r_0511_REVNo1: 1-(5'-Phosphoribosyl)-5-amino-4-(N-succinocarboxamide)-imidazole AMP-lyase (reversible) (No1) | AICAR + fumarate + 9.5785e-05 prot_W0T7J6 -> 5-phosphoribosyl-4-(N-succinocarboxamide)-5-aminoimidazole | cytoplasm | - | ADE13 | -
r_0739No1: L-Arginine amidinohydrolase (No1) | H2O + L-arginine + 0.0010288 prot_W0TCC3 -> H+ + L-ornithine + urea | cytoplasm | - | CAR1 | -
r_0742: Urea:carbon-dioxide ligase (ADP-forming) | ATP + bicarbonate + urea -> ADP + H+ + phosphate + urea-1-carboxylic acid | cytoplasm | - | DUR12 | -
r_0736: urea-1-carboxylate amidohydrolase | 3 H+ + H2O + urea-1-carboxylic acid -> 2 ammonium + 2 CO2 | cytoplasm | - | DUR12 | -
r_0741: L-ornithine carboxy-lyase (putrescine-forming) | 2 H+ + L-ornithine -> CO2 + putrescine | cytoplasm | - | SPE1 | -
r_0659: S-adenosylmethioninamine:putrescine 3-aminopropyltransferase | putrescine + S-adenosylmethioninamine -> 5-S-methyl-5-thioadenosine + H+ + spermidine | cytoplasm | - | SPE3 or SPE4 | -
r_0657No1: S-methyl-5'-thioadenosine:phosphate S-methyl-5-thio-alpha-D-ribosyl-transferase (No1) | 5-S-methyl-5-thioadenosine + phosphate + 0.0010684 prot_W0T7Y2 -> adenine + S-methyl-5-thio-alpha-D-ribose 1-phosphate | cytoplasm | - | MEU1 | -
r_0668No1: 5-Methylthio-5-deoxy-D-ribose-1-phosphate ketol-isomerase (No1) | S-methyl-5-thio-alpha-D-ribose 1-phosphate + 1.6633e-08 prot_W0TE54 -> S-methyl-5-thio-D-ribulose 1-phosphate | cytoplasm | - | MRI1 | -
r_0672: S-Methyl-5-thio-D-ribulose-1-phosphate hydro-lyase | S-methyl-5-thio-D-ribulose 1-phosphate -> 5-(methylsulfanyl)-2,3-dioxopentyl phosphate + H2O | cytoplasm | - | MDE1 | -
r_0672_REV: S-Methyl-5-thio-D-ribulose-1-phosphate hydro-lyase (reversible) | 5-(methylsulfanyl)-2,3-dioxopentyl phosphate + H2O -> S-methyl-5-thio-D-ribulose 1-phosphate | cytoplasm | - | MDE1 | -
r_0668_REVNo1: 5-Methylthio-5-deoxy-D-ribose-1-phosphate ketol-isomerase (reversible) (No1) | S-methyl-5-thio-D-ribulose 1-phosphate + 1.6633e-08 prot_W0TE54 -> S-methyl-5-thio-alpha-D-ribose 1-phosphate | cytoplasm | - | MRI1 | -
r_0673No1: 5-(methylsulfanyl)-2,3-dioxopentyl phosphate[c]<=>2-hydroxy-3-keto-5-methylthiopentenyl-1-phosphate[c] (No1) | 5-(methylsulfanyl)-2,3-dioxopentyl phosphate + 2.8044e-05 prot_W0T423 -> 2-hydroxy-3-keto-5-methylthiopentenyl-1-phosphate | cytoplasm | - | UTR4 | -
r_0674No1: 2-hydroxy-5-(methylthio)-3-oxopent-1-enyl phosphate phosphohydrolase (No1) | 2-hydroxy-3-keto-5-methylthiopentenyl-1-phosphate + H2O + 2.8044e-05 prot_W0T423 -> 1,2-dihydroxy-5-(methylthio)pent-1-en-3-one + phosphate | cytoplasm | - | UTR4 | -
r_0670No1: 1,2-dihydroxy-5-(methylthio)pent-1-en-3-one:oxygen oxidoreductase (formate- and CO-forming) (No1) | 1,2-dihydroxy-5-(methylthio)pent-1-en-3-one + oxygen + 2.354e-05 prot_W0TE11 -> 3-(methylthio)propionic acid + CO + formate + 2 H+ | cytoplasm | - | ADI1 | -
r_1008: Formate:tetrahydrofolate ligase (ADP-forming) | ATP + formate + THF -> 10-formyl-THF + ADP + 2 H+ + phosphate | cytoplasm | - | ADE3 or MIS1 | -
r_1002: 10-Formyltetrahydrofolate:L-methionyl-tRNA N-formyltransferase | 10-formyl-THF + Met-tRNA(Met) -> fMet-tRNA(fMet) + H+ + THF | cytoplasm | - | KLMA_20043 | -
arm_r_0169: glycine synthase; (arm) | L-glycine + NAD + THF -> pmet_r_0169 | cytoplasm | - | GCV1 or GCV2 or LPD1 | -
r_0169No1: glycine synthase; (No1) | pmet_r_0169 + 1.3291e-05 prot_W0TBW1 -> 5,10-methylenetetrahydrofolate + ammonium + CO2 + 2 H+ + NADH | cytoplasm | - | GCV1 | -
r_0574: 5,10-Methylenetetrahydrofolate:dUMP C-methyltransferase | 5,10-methylenetetrahydrofolate + dUMP + 2 H+ -> dihydrofolic acid + dTMP | cytoplasm | - | CDC21 | -
r_1004: 5,6,7,8-tetrahydrofolate:NAD+ oxidoreductase | dihydrofolic acid + 3 H+ + NADH -> NAD + THF | cytoplasm | - | DFR1 | -
r_0637No1: S-aminomethyldihydrolipoylprotein:(6S)-tetrahydrofolate aminomethyltransferase (ammonia-forming) (No1) | S(8)-aminomethyldihydrolipoylprotein + THF + 1.3291e-05 prot_W0TBW1 -> 5,10-methylenetetrahydrofolate + ammonium + dihydrolipoylprotein + H+ | cytoplasm | - | GCV1 | -
r_1010: 5,10-methylenetetrahydrofolate:NAD+ oxidoreductase | 5,10-methylenetetrahydrofolate + NAD -> 5,10-methenyl-THF + NADH | cytoplasm | - | folD | -
r_1013: 5,10-Methenyltetrahydrofolate 5-hydrolase (decyclizing) | 5,10-methenyl-THF + H2O -> 10-formyl-THF + H+ | cytoplasm | - | ADE3 or MIS1 | -
r_1013_REV: 5,10-Methenyltetrahydrofolate 5-hydrolase (decyclizing) (reversible) | 10-formyl-THF + H+ -> 5,10-methenyl-THF + H2O | cytoplasm | - | ADE3 or MIS1 | -
r_1019: 5-phospho-ribosyl-glycineamide[c]+5,10-methenyl-THF[c]+H2O[c] => 5-phosphoribosyl-N-formylglycineamide[c]+H+[c]+THF[c] | 5-phospho-ribosyl-glycineamide + 5,10-methenyl-THF + H2O -> 5-phosphoribosyl-N-formylglycineamide + THF | cytoplasm | - | ADE8 | -
arm_r_0989: Tetrahydrofolate:L-glutamate gamma-ligase (ADP-forming) (arm) | ATP + L-glutamate + THF -> pmet_r_0989 | cytoplasm | - | FOL3 or MET7 | -
r_0989No1: Tetrahydrofolate:L-glutamate gamma-ligase (ADP-forming) (No1) | pmet_r_0989 + 0.022878 prot_W0T9D6 -> 5,6,7,8-tetrahydrofolyl-L-glutamic acid + ADP + phosphate | cytoplasm | - | FOL3 | -
arm_r_0989_REV: Tetrahydrofolate:L-glutamate gamma-ligase (ADP-forming) (reversible) (arm) | 5,6,7,8-tetrahydrofolyl-L-glutamic acid + ADP + phosphate -> pmet_r_0989_REV | cytoplasm | - | FOL3 or MET7 | -
r_0989_REVNo1: Tetrahydrofolate:L-glutamate gamma-ligase (ADP-forming) (reversible) (No1) | 0.022878 prot_W0T9D6 + pmet_r_0989_REV -> ATP + L-glutamate + THF | cytoplasm | - | FOL3 | -
r_0590No1: L-glutamate 1-carboxy-lyase (4-aminobutanoate-forming) (No1) | H+ + L-glutamate + 4.6874e-06 prot_W0TAN7 -> CO2 + gamma-aminobutyrate | cytoplasm | - | GAD1 | -
r_0750_REV: 4-aminobutanal:NAD+ 1-oxidoreductase; (reversible) | gamma-aminobutyrate + 2 H+ + NADH -> 4-aminobutanal + H2O + NAD | cytoplasm | - | ALD2 or ALD4 or ALD5 or ALD6 or aldA | -
r_0750: 4-aminobutanal:NAD+ 1-oxidoreductase; | 4-aminobutanal + H2O + NAD -> gamma-aminobutyrate + 2 H+ + NADH | cytoplasm | - | ALD2 or ALD4 or ALD5 or ALD6 or aldA | -
arm_r_0676: 4-methylthio-2-oxobutanoate[c]+L-glutamate[c]<=>2-oxoglutarate[c]+L-methionine[c] (arm) | 4-methylthio-2-oxobutanoate + L-glutamate -> pmet_r_0676 | cytoplasm | - | AAT1 or AAT2 | -
r_0676No1: 4-methylthio-2-oxobutanoate[c]+L-glutamate[c]<=>2-oxoglutarate[c]+L-methionine[c] (No1) | 4.1459e-07 prot_W0T718 + pmet_r_0676 -> 2-oxoglutarate + L-methionine | cytoplasm | - | AAT1 | -
r_0846: Taurine, 2-oxoglutarate:O2 oxidoreductase (sulphite-forming) | 2-oxoglutarate + oxygen + taurine -> aminoacetaldehyde + CO2 + succinate + sulphite | cytoplasm | - | JLP1 | -
r_0173: hydrogen-sulfide:NADP+ oxidoreductase | 3 H+ + 3 NADPH + sulphite -> 3 H2O + hydrogen sulfide + 3 NADP(+) | cytoplasm | - | MET10 and MET5 | -
r_0655: O-acetyl-L-homoserine:hydrogen sulfide S-(3-amino-3-carboxypropyl)transferase; | hydrogen sulfide + O-acetyl-L-homoserine -> acetate + L-homocysteine | cytoplasm | - | MET17 | -
r_0653: 5-Methyltetrahydrofolate:L-homocysteine S-methyltransferase | 5-methyltetrahydrofolate + 2 H+ + L-homocysteine -> L-methionine + THF | cytoplasm | - | MET6 | -
r_1107: L-Methionine:tRNAMet ligase (AMP-forming) | ATP + L-methionine + tRNA(Met), cytoplasmic -> AMP + diphosphate + Met-tRNA(Met) | cytoplasm | - | MES1 or MSM1 | -
r_1185: L-methionine:thioredoxin-disulfide S-oxidoreductase [L-methionine (R)-S-oxide-forming] | H2O + L-methionine + TRX1 disulphide -> L-methionine (R)-S-oxide + TRX1 | cytoplasm | - | KLMA_40301 | -
r_0490: 2'-Deoxyguanosine 5'-triphosphate:oxydized-thioredoxin 2'-oxidoreductase | GTP + TRX1 -> dGTP + H2O + TRX1 disulphide | cytoplasm | - | TRX2 | -
arm_r_0485: 2'-Deoxyguanosine 5'-triphosphate diphosphohydrolase (arm) | dGTP + H2O -> pmet_r_0485 | cytoplasm | - | GDA1 or HAM1 or YND1 | -
r_0485No1: 2'-Deoxyguanosine 5'-triphosphate diphosphohydrolase (No1) | 6.1866e-07 prot_W0T9T1 + pmet_r_0485 -> dGMP + diphosphate + 2 H+ | cytoplasm | - | GDA1 | -
arm_r_0487: 2'-Deoxyguanosine 5'-monophosphate phosphohydrolase (arm) | dGMP + H2O -> pmet_r_0487 | cytoplasm | - | ISN1 or SDT1 | -
r_0487No1: 2'-Deoxyguanosine 5'-monophosphate phosphohydrolase (No1) | 2.9869e-06 prot_W0TA80 + pmet_r_0487 -> 2'-deoxyguanosine + phosphate | cytoplasm | - | ISN1 | -
r_0488No1: Deoxyguanosine:orthophosphate ribosyltransferase (No1) | 2'-deoxyguanosine + phosphate + 4.9603e-06 prot_W0TEM5 -> 2-deoxy-D-ribose 1-phosphate + guanine | cytoplasm | - | PNP1 | -
r_0487No2: 2'-Deoxyguanosine 5'-monophosphate phosphohydrolase (No2) | 2.9869e-06 prot_W0TCZ9 + pmet_r_0487 -> 2'-deoxyguanosine + phosphate | cytoplasm | - | SDT1 | -
r_0485No2: 2'-Deoxyguanosine 5'-triphosphate diphosphohydrolase (No2) | 6.1866e-07 prot_W0T6V3 + pmet_r_0485 -> dGMP + diphosphate + 2 H+ | cytoplasm | - | HAM1 | -
r_0485No3: 2'-Deoxyguanosine 5'-triphosphate diphosphohydrolase (No3) | 6.1866e-07 prot_W0TC99 + pmet_r_0485 -> dGMP + diphosphate + 2 H+ | cytoplasm | - | YND1 | -
arm_r_0557: dGTP:uridine 5'-phosphotransferase (arm) | dGTP + uridine -> pmet_r_0557 | cytoplasm | - | DAS2 or URK1 | -
r_0557No1: dGTP:uridine 5'-phosphotransferase (No1) | 8.6806e-05 prot_W0TCY7 + pmet_r_0557 -> dGDP + 2 H+ + UMP | cytoplasm | - | DAS2 | -
r_0442No1: dGTP:pyruvate 2-O-phosphotransferase (No1) | dGDP + 2 H+ + phosphoenolpyruvate + 1.1973e-06 prot_W0TDT2 -> dGTP + pyruvate | cytoplasm | - | CDC19 | -
arm_r_0564: dGTP:cytidine 5'-phosphotransferase (arm) | cytidine + dGTP -> pmet_r_0564 | cytoplasm | - | DAS2 or URK1 | -
r_0564No1: dGTP:cytidine 5'-phosphotransferase (No1) | 8.6806e-05 prot_W0TCY7 + pmet_r_0564 -> CMP + dGDP + 2 H+ | cytoplasm | - | DAS2 | -
r_0564No2: dGTP:cytidine 5'-phosphotransferase (No2) | 8.6806e-05 prot_W0TEH1 + pmet_r_0564 -> CMP + dGDP + 2 H+ | cytoplasm | - | URK1 | -
r_0593_REV: L-Alanine:glyoxylate aminotransferase (reversible) | L-glycine + pyruvate -> glyoxylate + L-alanine | cytoplasm | - | AGX1 | -
r_0931_REV: L-cysteine:[ThiI] sulfurtransferase (reversible) | [enzyme]-S-sulfanylcysteine + L-alanine -> [enzyme]-cysteine + L-cysteine | cytoplasm | - | KLMA_60222 or NFS1 | -
r_0931: L-cysteine:[ThiI] sulfurtransferase | [enzyme]-cysteine + L-cysteine -> [enzyme]-S-sulfanylcysteine + L-alanine | cytoplasm | - | KLMA_60222 or NFS1 | -
r_1102No1: L-Alanine:tRNA(Ala) ligase (AMP-forming) (No1) | ATP + L-alanine + tRNA(Ala), cytoplasmic + 2.3148e-06 prot_W0TCJ3 -> Ala-tRNA(Ala) + AMP + diphosphate + H+ | cytoplasm | - | ALA1 | -
r_0978: (R)-4'-Phosphopantothenate:L-cysteine ligase | (R)-4-phosphopantothenic acid + ATP + L-cysteine -> AMP + diphosphate + 4 H+ + N-[(R)-4-phosphonopantothenoyl]-L-cysteine | cytoplasm | - | CAB2 | -
r_0977: N-[(R)-4'-Phosphopantothenoyl]-L-cysteine carboxy-lyase | H+ + N-[(R)-4-phosphonopantothenoyl]-L-cysteine -> CO2 + pantetheine 4-phosphate | cytoplasm | - | CAB3 or VHS3 | -
r_0975: ATP:pantetheine-4'-phosphate adenylyltransferase | ATP + H+ + pantetheine 4-phosphate -> 3-dephospho-CoA + diphosphate | cytoplasm | - | CAB4 | -
r_0971: ATP:dephospho-CoA 3'-phosphotransferase | 3-dephospho-CoA + ATP -> ADP + CoA + H+ | cytoplasm | - | CAB5 | -
r_0976: Dephospho-CoA nucleotidohydrolase | 3-dephospho-CoA + H2O -> AMP + 2 H+ + pantetheine 4-phosphate | cytoplasm | - | NPP1 | -
r_0979: (R)-4'-Phosphopantothenate:L-cysteine ligase | (R)-4-phosphopantothenic acid + CTP + L-cysteine -> CMP + diphosphate + 4 H+ + N-[(R)-4-phosphonopantothenoyl]-L-cysteine | cytoplasm | - | CAB2 | -
r_1097: L-Cysteine:tRNA(Cys) ligase (AMP-forming) | ATP + L-cysteine + tRNA(Cys), cytoplasmic -> AMP + Cys-tRNA(Cys) + diphosphate | cytoplasm | - | KLMA_10137 | -
arm_r_0650: L-Cysteine:2-oxoglutarate aminotransferase (arm) | 2-oxoglutarate + L-cysteine -> pmet_r_0650 | cytoplasm | - | AAT1 or AAT2 | -
r_0650No1: L-Cysteine:2-oxoglutarate aminotransferase (No1) | 8.6266e-07 prot_W0T718 + pmet_r_0650 -> L-glutamate + mercaptopyruvate | cytoplasm | - | AAT1 | -
arm_r_0991: 7,8-dihydropteroate:L-glutamate ligase (ADP-forming) (arm) | 7,8-dihydropteroate + ATP + L-glutamate -> pmet_r_0991 | cytoplasm | - | FOL3 or MET7 | -
r_0991No1: 7,8-dihydropteroate:L-glutamate ligase (ADP-forming) (No1) | 0.022878 prot_W0T9D6 + pmet_r_0991 -> ADP + dihydrofolic acid + H+ + phosphate | cytoplasm | - | FOL3 | -
r_1006: 5,6,7,8-tetrahydrofolate:NADP+ oxidoreductase | dihydrofolic acid + 3 H+ + NADPH -> NADP(+) + THF | cytoplasm | - | DFR1 | -
r_0827: Shikimate:NADP+ 3-oxidoreductase | NADP(+) + shikimate -> 3-dehydroshikimate + H+ + NADPH | cytoplasm | - | ARO1 | -
r_0829_REV: 3-Dehydroquinate hydro-lyase (reversible) | 3-dehydroshikimate + H2O -> 3-dehydroquinate | cytoplasm | - | ARO1 | -
r_0946: Pyridoxine:NADP+ 4-oxidoreductase | NADP(+) + pyridoxine -> H+ + NADPH + pyridoxal | cytoplasm | - | KLMA_30365 | -
r_0944: ATP:pyridoxal 5'-phosphotransferase | ATP + pyridoxal -> ADP + H+ + pyridoxal 5-phosphate | cytoplasm | - | BUD16 or BUD17 | -
r_0951: NADP+ 2'-phosphohydrolase | H2O + NADP(+) -> NAD + phosphate | cytoplasm | - | YMR1 | -
r_0973: (R)-Pantoate:NADP+ 2-oxidoreductase | (R)-pantoate + NADP(+) -> 2-dehydropantoate + H+ + NADPH | cytoplasm | - | PAN5 | -
r_0973_REV: (R)-Pantoate:NADP+ 2-oxidoreductase (reversible) | 2-dehydropantoate + H+ + NADPH -> (R)-pantoate + NADP(+) | cytoplasm | - | PAN5 | -
r_0841: (R)-Pantoate:beta-alanine ligase (AMP-forming) | (R)-pantoate + ATP + beta-alanine -> (R)-pantothenate + AMP + diphosphate + H+ | cytoplasm | - | PAN6 | -
r_0974: ATP:pantothenate 4'-phosphotransferase | (R)-pantothenate + ATP + 2 H+ -> (R)-4-phosphopantothenic acid + ADP | cytoplasm | - | CAB1 | -
r_1011: 5,10-methylenetetrahydrofolate:NADP+ oxidoreductase | 5,10-methylenetetrahydrofolate + NADP(+) -> 5,10-methenyl-THF + NADPH | cytoplasm | - | ADE3 or MIS1 | -
r_1010_REV: 5,10-methylenetetrahydrofolate:NAD+ oxidoreductase (reversible) | 5,10-methenyl-THF + NADH -> 5,10-methylenetetrahydrofolate + NAD | cytoplasm | - | folD | -
arm_r_0616: 5,10-Methylenetetrahydrofolate:glycine hydroxymethyltransferase (arm) | 5,10-methylenetetrahydrofolate + 2 H+ + H2O + L-glycine -> pmet_r_0616 | cytoplasm | - | SHM1 or SHM2 | -
r_0616No1: 5,10-Methylenetetrahydrofolate:glycine hydroxymethyltransferase (No1) | pmet_r_0616 + 1.7581e-05 prot_W0TF11 -> L-serine + THF | cytoplasm | - | SHM1 | -
r_0393: Palmitoyl-CoA:L-serine C-palmitoyltransferase (decarboxylating) | L-serine + palmitoyl-CoA -> 3-ketosphinganine + CO2 + CoA | cytoplasm | - | LCB1 or LCB2 | -
r_0398: Sphinganine:NADP+ 3-oxidoreductase | 3-ketosphinganine + H+ + NADPH -> NADP(+) + sphinganine | cytoplasm | - | TSC10 | -
r_1016: dihydrofolate:NADP+ oxidoreductase | dihydrofolic acid + NADP(+) -> folate + H+ + NADPH | cytoplasm | - | DFR1 | -
r_1005: 5,6,7,8-tetrahydrofolate:NAD+ oxidoreductase | folate + 4 H+ + 2 NADH -> 2 NAD + THF | cytoplasm | - | DFR1 | -
arm_r_1001: ATP[c]+L-glutamate[c]+THF[c]<=>ADP[c]+phosphate[c]+tetrahydrofolyl-[Glu](n)[c] (arm) | ATP + L-glutamate + THF -> pmet_r_1001 | cytoplasm | - | FOL3 or MET7 | -
r_1001No1: ATP[c]+L-glutamate[c]+THF[c]<=>ADP[c]+phosphate[c]+tetrahydrofolyl-[Glu](n)[c] (No1) | 0.022878 prot_W0T9D6 + pmet_r_1001 -> ADP + phosphate + tetrahydrofolyl-[Glu](n) | cytoplasm | - | FOL3 | -
arm_r_1001_REV: ATP[c]+L-glutamate[c]+THF[c]<=>ADP[c]+phosphate[c]+tetrahydrofolyl-[Glu](n)[c] (reversible) (arm) | ADP + phosphate + tetrahydrofolyl-[Glu](n) -> pmet_r_1001_REV | cytoplasm | - | FOL3 or MET7 | -
r_1001_REVNo1: ATP[c]+L-glutamate[c]+THF[c]<=>ADP[c]+phosphate[c]+tetrahydrofolyl-[Glu](n)[c] (reversible) (No1) | 0.022878 prot_W0T9D6 + pmet_r_1001_REV -> ATP + L-glutamate + THF | cytoplasm | - | FOL3 | -
arm_r_0591_REV: L-Aspartate:2-oxoglutarate aminotransferase (reversible) (arm) | L-glutamate + oxaloacetate -> pmet_r_0591_REV | cytoplasm | - | AAT1 or AAT2 | -
r_0591_REVNo1: L-Aspartate:2-oxoglutarate aminotransferase (reversible) (No1) | 4.8393e-07 prot_W0T718 + pmet_r_0591_REV -> 2-oxoglutarate + L-aspartate | cytoplasm | - | AAT1 | -
r_1123: 2 2-oxoglutarate[c]+2 oxygen[c]+protein N6,N6-dimethyl-L-lysine[c] => 2 carbon dioxide[c]+2 formaldehyde[c]+protein lysine[c]+2 succinate[c] | 2 2-oxoglutarate + 2 oxygen + protein N6,N6-dimethyl-L-lysine -> 2 CO2 + 2 formaldehyde + protein lysine + 2 succinate | cytoplasm | - | JHD1 | -
r_1132_REVNo1: 2-dehydropantoate formaldehyde-lyase (3-methyl-2-oxobutanoate-forming) (reversible) (No1) | 3-methyl-2-oxobutanoate + formaldehyde + 0.00035476 prot_W0T6K8 -> 2-dehydropantoate | cytoplasm | - | ECM31 | -
r_1132No1: 2-dehydropantoate formaldehyde-lyase (3-methyl-2-oxobutanoate-forming) (No1) | 2-dehydropantoate + 0.00035476 prot_W0T6K8 -> 3-methyl-2-oxobutanoate + formaldehyde | cytoplasm | - | ECM31 | -
r_0680_REVNo1: L-Valine:2-oxoglutarate aminotransferase (reversible) (No1) | 3-methyl-2-oxobutanoate + L-glutamate + 2.584e-07 prot_W0T5N8 -> 2-oxoglutarate + L-valine | cytoplasm | - | BAT1 | -
r_1133: 2-oxoglutarate[c]+oxygen[c]+protein N6-methyl-L-lysine[c] => carbon dioxide[c]+formaldehyde[c]+protein lysine[c]+succinate[c] | 2-oxoglutarate + oxygen + protein N6-methyl-L-lysine -> CO2 + formaldehyde + protein lysine + succinate | cytoplasm | - | JHD1 | -
arm_r_0729: protein lysine[c]+S-adenosyl-L-methionine[c]<=>protein N6-methyl-L-lysine[c]+S-adenosyl-L-homocysteine[c] (arm) | protein lysine + S-adenosyl-L-methionine -> pmet_r_0729 | cytoplasm | - | CTM1 or DOT1 or GCD11 or SET1 or SET2 or SET5 or SET6 | -
r_0729No1: protein lysine[c]+S-adenosyl-L-methionine[c]<=>protein N6-methyl-L-lysine[c]+S-adenosyl-L-homocysteine[c] (No1) | pmet_r_0729 + 0.0073099 prot_W0T679 -> H+ + protein N6-methyl-L-lysine + S-adenosyl-L-homocysteine | cytoplasm | - | CTM1 | -
r_1207_REV: S-Adenosyl-L-methionine:2-(3-carboxy-3-aminopropyl)-L-histidine methyltransferase (reversible) | 2-[3-carboxy-3-(methylammonio)propyl]-L-histidine + H+ + S-adenosyl-L-homocysteine -> 2-(3-amino-3-carboxypropyl)-L-histidine + S-adenosyl-L-methionine | cytoplasm | - | DPH5 | -
r_1207: S-Adenosyl-L-methionine:2-(3-carboxy-3-aminopropyl)-L-histidine methyltransferase | 2-(3-amino-3-carboxypropyl)-L-histidine + S-adenosyl-L-methionine -> 2-[3-carboxy-3-(methylammonio)propyl]-L-histidine + H+ + S-adenosyl-L-homocysteine | cytoplasm | - | DPH5 | -
r_1208: S-Adenosyl-L-methionine:2-(3-carboxy-3-aminopropyl)-L-histidine methyltransferase | 2-[3-carboxy-3-(methylammonio)propyl]-L-histidine + S-adenosyl-L-methionine -> H+ + peptide 2-[3-carboxy-3-(dimethylammonio)propyl]-L-histidine + S-adenosyl-L-homocysteine | cytoplasm | - | DPH5 | -
r_1208_REV: S-Adenosyl-L-methionine:2-(3-carboxy-3-aminopropyl)-L-histidine methyltransferase (reversible) | H+ + peptide 2-[3-carboxy-3-(dimethylammonio)propyl]-L-histidine + S-adenosyl-L-homocysteine -> 2-[3-carboxy-3-(methylammonio)propyl]-L-histidine + S-adenosyl-L-methionine | cytoplasm | - | DPH5 | -
r_0387: S-adenosyl-L-methionine:1,2-diacyl-sn-glycerol 3-amino-3-carboxypropyltransferase | 1,2-diacyl-sn-glycerol + S-adenosyl-L-methionine -> 5-S-methyl-5-thioadenosine + diacylglycerylhomoserine + 2 H+ | cytoplasm | - | KLMA_40266 | -
r_0388: S-adenosylmethionine:diacylglycerylhomoserine N-methyltransferase (diacylglyceryl-N,N,N-trimethylhomoserine-forming) | diacylglycerylhomoserine + 3 S-adenosyl-L-methionine -> diacylglyceryl-N,N,N-trimethylhomoserine + 3 H+ + 3 S-adenosyl-L-homocysteine | cytoplasm | - | KLMA_40266 | -
r_0646No1: S-Adenosyl-L-homocysteine hydrolase (No1) | H2O + S-adenosyl-L-homocysteine + 0.00035162 prot_W0T8N1 -> adenosine + L-homocysteine | cytoplasm | - | SAH1 | -
r_0667: 5-Methyltetrahydropteroyltri-L-glutamate:L-homocysteine S-methyltransferase | 5-methyltetrahydropteroyltri-L-glutamic acid + L-homocysteine -> L-methionine + tetrahydropteroyltri-L-glutamic acid | cytoplasm | - | MET6 | -
r_0644No1: ATP:L-methionine S-adenosyltransferase (No1) | ATP + H2O + L-methionine + 0.000185185 prot_W0T4F1 -> diphosphate + phosphate + S-adenosyl-L-methionine | cytoplasm | - | SAM2 | -
r_0982: S-Adenosyl-L-methionine:8-amino-7-oxononanoate aminotransferase | 8-amino-7-oxononanoate + S-adenosyl-L-methionine -> 7,8-diaminononanoate + 2 H+ + S-adenosyl-4-methylthio-2-oxobutanoate | cytoplasm | - | BIO3 or BIO3 or BIO3 | -
r_0980: 7,8-Diaminononanoate:carbon-dioxide cyclo-ligase | 7,8-diaminononanoate + ATP + CO2 -> ADP + dethiobiotin + H+ + phosphate | cytoplasm | - | BIO4 or BIO4 or BIO4 | -
r_0980_REV: 7,8-Diaminononanoate:carbon-dioxide cyclo-ligase (reversible) | ADP + dethiobiotin + H+ + phosphate -> 7,8-diaminononanoate + ATP + CO2 | cytoplasm | - | BIO4 or BIO4 or BIO4 | -
r_1126: 2 H+[c]+2 S-adenosyl-L-methionine[c] + uroporphyrin III[c] => 2 S-adenosyl-L-homocysteine[c]+sirohydrochlorin[c] | 2 H+ + 2 S-adenosyl-L-methionine + uroporphyrin III -> 2 S-adenosyl-L-homocysteine + sirohydrochlorin | cytoplasm | - | MET1 | -
arm_r_0729_REV: protein lysine[c]+S-adenosyl-L-methionine[c]<=>protein N6-methyl-L-lysine[c]+S-adenosyl-L-homocysteine[c] (reversible) (arm) | H+ + protein N6-methyl-L-lysine + S-adenosyl-L-homocysteine -> pmet_r_0729_REV | cytoplasm | - | CTM1 or DOT1 or GCD11 or SET1 or SET2 or SET5 or SET6 | -
r_0729_REVNo1: protein lysine[c]+S-adenosyl-L-methionine[c]<=>protein N6-methyl-L-lysine[c]+S-adenosyl-L-homocysteine[c] (reversible) (No1) | 0.0073099 prot_W0T679 + pmet_r_0729_REV -> protein lysine + S-adenosyl-L-methionine | cytoplasm | - | CTM1 | -
r_0318No1: S-Adenosyl-L-methionine:zymosterol C-methyltransferase (No1) | S-adenosyl-L-methionine + zymosterol + 0.000126263 prot_W0TAZ1 -> fecosterol + H+ + S-adenosyl-L-homocysteine | cytoplasm | - | ERG6 | -
arm_r_1240: active diffusion: fecosterol [c]=>[e] (arm) | ATP + fecosterol + H2O -> pmet_r_1240 | cytoplasm | - | DNF3 or DRS2 or NEO1 or SPF1 or YPK9 | -
arm_r_0730_REV: S-adenosyl-L-methionine:cytochrome-c-L-lysine N6-methyltransferase (reversible) (arm) | H+ + protein N6,N6-dimethyl-L-lysine + S-adenosyl-L-homocysteine -> pmet_r_0730_REV | cytoplasm | - | CTM1 or DOT1 or GCD11 or SET1 or SET2 or SET5 or SET6 | -
r_0730_REVNo1: S-adenosyl-L-methionine:cytochrome-c-L-lysine N6-methyltransferase (reversible) (No1) | 0.0073099 prot_W0T679 + pmet_r_0730_REV -> protein N6-methyl-L-lysine + S-adenosyl-L-methionine | cytoplasm | - | CTM1 | -
r_0362No1: S-Adenosyl-L-methionine:phosphatidyl-N-dimethylethanolamine N-methyltransferase (No1) | phosphatidyl-N-dimethylethanolamine + S-adenosyl-L-methionine + 3.9683e-05 prot_W0T7G3 -> phosphatidylcholine + S-adenosyl-L-homocysteine | cytoplasm | - | OPI3 | -
r_0353_REVNo1: Phosphatidylcholine 2-acylhydrolase (reversible) (No1) | H2O + phosphatidylcholine + 0.0048733 prot_W0T7F0 -> 1-acylglycerophosphocholine + fatty acid | cytoplasm | - | TGL4 | -
r_0361: Acyl-CoA:1-acyl-sn-glycero-3-phosphocholine O-acyltransferase | 1-acylglycerophosphocholine + acyl-CoA -> CoA + phosphatidylcholine | cytoplasm | - | ALE1 or TAZ1 | -
arm_r_0377: 1-Acyl-sn-glycero-3-phosphocholine acylhydrolase (arm) | 1-acylglycerophosphocholine + H2O -> pmet_r_0377 | cytoplasm | - | NTE1 or PLB or SPO1 | -
r_0377No1: 1-Acyl-sn-glycero-3-phosphocholine acylhydrolase (No1) | pmet_r_0377 + 1.4065e-07 prot_W0TDF9 -> fatty acid + sn-glycero-3-phosphocholine | cytoplasm | - | NTE1 | -
r_0377No2: 1-Acyl-sn-glycero-3-phosphocholine acylhydrolase (No2) | pmet_r_0377 + 1.4065e-07 prot_W0T2S9 -> fatty acid + sn-glycero-3-phosphocholine | cytoplasm | - | PLB | -
r_0377No3: 1-Acyl-sn-glycero-3-phosphocholine acylhydrolase (No3) | pmet_r_0377 + 1.4065e-07 prot_W0T759 -> fatty acid + sn-glycero-3-phosphocholine | cytoplasm | - | SPO1 | -
arm_r_0375: S-Adenosyl-L-methionine:phosphatidylethanolamine N-methyltransferase (arm) | phosphatidylethanolamine + S-adenosyl-L-methionine -> pmet_r_0375 | cytoplasm | - | CHO2 or OPI3 | -
r_0375No1: S-Adenosyl-L-methionine:phosphatidylethanolamine N-methyltransferase (No1) | pmet_r_0375 + 9.7012e-06 prot_W0T913 -> 2 H+ + phosphatidyl-N-methylethanolamine + S-adenosyl-L-homocysteine | cytoplasm | - | CHO2 | -
r_0381No1: S-Adenosyl-L-methionine:phosphatidyl-N-methylethanolamine N-methyltransferase (No1) | phosphatidyl-N-methylethanolamine + S-adenosyl-L-methionine + 3.9683e-05 prot_W0T7G3 -> phosphatidyl-N-dimethylethanolamine + S-adenosyl-L-homocysteine | cytoplasm | - | OPI3 | -
r_0375No2: S-Adenosyl-L-methionine:phosphatidylethanolamine N-methyltransferase (No2) | 3.9683e-05 prot_W0T7G3 + pmet_r_0375 -> 2 H+ + phosphatidyl-N-methylethanolamine + S-adenosyl-L-homocysteine | cytoplasm | - | OPI3 | -
r_0645No1: S-adenosyl-L-methionine carboxy-lyase [(5-deoxy-5-adenosyl)(3-aminopropyl)methylsulfonium-forming] (No1) | H+ + S-adenosyl-L-methionine + 0.0001634 prot_W0T8B6 -> CO2 + S-adenosylmethioninamine | cytoplasm | - | SPE2 | -
r_0664: S-adenosylmethioninamine:spermidine 3-aminopropyltransferase | S-adenosylmethioninamine + spermidine -> 5-S-methyl-5-thioadenosine + H+ + spermine | cytoplasm | - | SPE3 or SPE4 | -
r_0844: spermidine:oxygen oxidoreductase (spermidine-forming) | H2O + oxygen + spermine -> 3-aminopropanal + H+ + hydrogen peroxide + spermidine | cytoplasm | - | FMS1 | -
r_0845: spermidine:oxygen oxidoreductase (3-aminopropanal-forming) | H2O + oxygen + spermidine -> 3-aminopropanal + H+ + hydrogen peroxide + putrescine | cytoplasm | - | FMS1 | -
r_0743No1: Putrescine:oxygen oxidoreductase (deaminating) (No1) | H2O + oxygen + putrescine + 9.7466e-09 prot_W0TEW3 -> 4-aminobutanal + ammonium + hydrogen peroxide | cytoplasm | - | AOI | -
r_0838: 3-aminopropanal:NAD+ oxidoreductase | 3-aminopropanal + H2O + NAD -> beta-alanine + H+ + NADH | cytoplasm | - | ALD2 or ALD4 or ALD5 or ALD6 or aldA | -
r_0761_REV: beta-Alanyl-N(pai)-methyl-L-histidine  hydrolase (reversible) | beta-alanine + N(pros)-methyl-L-histidine -> beta-alanyl-N(pi)-methyl-L-histidine + H2O | cytoplasm | - | DUG1 or DUG2 | -
r_0761: beta-Alanyl-N(pai)-methyl-L-histidine  hydrolase | beta-alanyl-N(pi)-methyl-L-histidine + H2O -> beta-alanine + N(pros)-methyl-L-histidine | cytoplasm | - | DUG1 or DUG2 | -
r_1211: Spermidine:eIF5A-lysine 4-aminobutyltransferase (propane-1,3-diamine-forming) | [eIF5A-precursor]-lysine + spermidine -> [eIF5A-precursor]-deoxyhypusine + H+ + trimethylenediamine | cytoplasm | - | DYS1 | -
r_1171_REV: dehydrospermidine:[enzyme]-lysine N-4-aminobutylidenetransferase (reversible) | N-(4-aminobutylidene)-[eIF5A-precursor]-lysine + trimethylenediamine -> [eIF5A-precursor]-lysine + dehydrospermidine + 2 H+ | cytoplasm | - | DYS1 | -
r_1171: dehydrospermidine:[enzyme]-lysine N-4-aminobutylidenetransferase | [eIF5A-precursor]-lysine + dehydrospermidine + 2 H+ -> N-(4-aminobutylidene)-[eIF5A-precursor]-lysine + trimethylenediamine | cytoplasm | - | DYS1 | -
r_1119: [eIF5A-precursor]-deoxyhypusine:NAD+ oxidoreductase | H+ + N-(4-aminobutylidene)-[eIF5A-precursor]-lysine + NADH -> [eIF5A-precursor]-deoxyhypusine + NAD | cytoplasm | - | DYS1 | -
r_1119_REV: [eIF5A-precursor]-deoxyhypusine:NAD+ oxidoreductase (reversible) | [eIF5A-precursor]-deoxyhypusine + NAD -> H+ + N-(4-aminobutylidene)-[eIF5A-precursor]-lysine + NADH | cytoplasm | - | DYS1 | -
r_1212_REV: spermidine:NAD+ oxidoreductase (reversible) | dehydrospermidine + 4 H+ + NADH -> NAD + spermidine | cytoplasm | - | DYS1 | -
r_1212: spermidine:NAD+ oxidoreductase | NAD + spermidine -> dehydrospermidine + 4 H+ + NADH | cytoplasm | - | DYS1 | -
arm_r_0730: S-adenosyl-L-methionine:cytochrome-c-L-lysine N6-methyltransferase (arm) | protein N6-methyl-L-lysine + S-adenosyl-L-methionine -> pmet_r_0730 | cytoplasm | - | CTM1 or DOT1 or GCD11 or SET1 or SET2 or SET5 or SET6 | -
r_0730No1: S-adenosyl-L-methionine:cytochrome-c-L-lysine N6-methyltransferase (No1) | 0.0073099 prot_W0T679 + pmet_r_0730 -> H+ + protein N6,N6-dimethyl-L-lysine + S-adenosyl-L-homocysteine | cytoplasm | - | CTM1 | -
r_1134: 2-oxoglutarate[c]+oxygen[c]+protein N6,N6-dimethyl-L-lysine[c] => carbon dioxide[c]+formaldehyde[c]+protein N6-methyl-L-lysine[c]+succinate[c] | 2-oxoglutarate + oxygen + protein N6,N6-dimethyl-L-lysine -> CO2 + formaldehyde + protein N6-methyl-L-lysine + succinate | cytoplasm | - | JHD1 | -
arm_r_0731: S-adenosyl-L-methionine:cytochrome-c-L-lysine N6-methyltransferase (arm) | protein N6,N6-dimethyl-L-lysine + S-adenosyl-L-methionine -> pmet_r_0731 | cytoplasm | - | DOT1 or GCD11 or SET1 or SET2 | -
r_0731No1: S-adenosyl-L-methionine:cytochrome-c-L-lysine N6-methyltransferase (No1) | 0.0073099 prot_W0TAE4 + pmet_r_0731 -> protein N6,N6,N6-trimethyl-L-lysine + S-adenosyl-L-homocysteine | cytoplasm | - | DOT1 | -
r_0731No2: S-adenosyl-L-methionine:cytochrome-c-L-lysine N6-methyltransferase (No2) | 0.0073099 prot_W0TF85 + pmet_r_0731 -> protein N6,N6,N6-trimethyl-L-lysine + S-adenosyl-L-homocysteine | cytoplasm | - | GCD11 | -
r_0731No3: S-adenosyl-L-methionine:cytochrome-c-L-lysine N6-methyltransferase (No3) | 0.0073099 prot_W0TEP4 + pmet_r_0731 -> protein N6,N6,N6-trimethyl-L-lysine + S-adenosyl-L-homocysteine | cytoplasm | - | SET1 | -
r_0731No4: S-adenosyl-L-methionine:cytochrome-c-L-lysine N6-methyltransferase (No4) | 0.0073099 prot_W0T3M6 + pmet_r_0731 -> protein N6,N6,N6-trimethyl-L-lysine + S-adenosyl-L-homocysteine | cytoplasm | - | SET2 | -
r_0730No2: S-adenosyl-L-methionine:cytochrome-c-L-lysine N6-methyltransferase (No2) | 0.0073099 prot_W0TAE4 + pmet_r_0730 -> H+ + protein N6,N6-dimethyl-L-lysine + S-adenosyl-L-homocysteine | cytoplasm | - | DOT1 | -
r_0730No3: S-adenosyl-L-methionine:cytochrome-c-L-lysine N6-methyltransferase (No3) | 0.0073099 prot_W0TF85 + pmet_r_0730 -> H+ + protein N6,N6-dimethyl-L-lysine + S-adenosyl-L-homocysteine | cytoplasm | - | GCD11 | -
r_0730No4: S-adenosyl-L-methionine:cytochrome-c-L-lysine N6-methyltransferase (No4) | 0.0073099 prot_W0TEP4 + pmet_r_0730 -> H+ + protein N6,N6-dimethyl-L-lysine + S-adenosyl-L-homocysteine | cytoplasm | - | SET1 | -
r_0730No5: S-adenosyl-L-methionine:cytochrome-c-L-lysine N6-methyltransferase (No5) | 0.0073099 prot_W0T3M6 + pmet_r_0730 -> H+ + protein N6,N6-dimethyl-L-lysine + S-adenosyl-L-homocysteine | cytoplasm | - | SET2 | -
r_0730No6: S-adenosyl-L-methionine:cytochrome-c-L-lysine N6-methyltransferase (No6) | 0.0073099 prot_W0T500 + pmet_r_0730 -> H+ + protein N6,N6-dimethyl-L-lysine + S-adenosyl-L-homocysteine | cytoplasm | - | SET5 | -
r_0730No7: S-adenosyl-L-methionine:cytochrome-c-L-lysine N6-methyltransferase (No7) | 0.0073099 prot_W0T8J7 + pmet_r_0730 -> H+ + protein N6,N6-dimethyl-L-lysine + S-adenosyl-L-homocysteine | cytoplasm | - | SET6 | -
r_0763No1: S-adenosyl-L-methionine:L-histidine N-methyltransferase (No1) | L-histidine + S-adenosyl-L-methionine + 3.9683e-05 prot_W0T6H6 -> H+ + N(pros)-methyl-L-histidine + S-adenosyl-L-homocysteine | cytoplasm | - | RMT2 | -
r_0730_REVNo2: S-adenosyl-L-methionine:cytochrome-c-L-lysine N6-methyltransferase (reversible) (No2) | 0.0073099 prot_W0TAE4 + pmet_r_0730_REV -> protein N6-methyl-L-lysine + S-adenosyl-L-methionine | cytoplasm | - | DOT1 | -
r_0730_REVNo3: S-adenosyl-L-methionine:cytochrome-c-L-lysine N6-methyltransferase (reversible) (No3) | 0.0073099 prot_W0TF85 + pmet_r_0730_REV -> protein N6-methyl-L-lysine + S-adenosyl-L-methionine | cytoplasm | - | GCD11 | -
r_0730_REVNo4: S-adenosyl-L-methionine:cytochrome-c-L-lysine N6-methyltransferase (reversible) (No4) | 0.0073099 prot_W0TEP4 + pmet_r_0730_REV -> protein N6-methyl-L-lysine + S-adenosyl-L-methionine | cytoplasm | - | SET1 | -
r_0730_REVNo5: S-adenosyl-L-methionine:cytochrome-c-L-lysine N6-methyltransferase (reversible) (No5) | 0.0073099 prot_W0T3M6 + pmet_r_0730_REV -> protein N6-methyl-L-lysine + S-adenosyl-L-methionine | cytoplasm | - | SET2 | -
r_0730_REVNo6: S-adenosyl-L-methionine:cytochrome-c-L-lysine N6-methyltransferase (reversible) (No6) | 0.0073099 prot_W0T500 + pmet_r_0730_REV -> protein N6-methyl-L-lysine + S-adenosyl-L-methionine | cytoplasm | - | SET5 | -
r_0730_REVNo7: S-adenosyl-L-methionine:cytochrome-c-L-lysine N6-methyltransferase (reversible) (No7) | 0.0073099 prot_W0T8J7 + pmet_r_0730_REV -> protein N6-methyl-L-lysine + S-adenosyl-L-methionine | cytoplasm | - | SET6 | -
r_0729_REVNo2: protein lysine[c]+S-adenosyl-L-methionine[c]<=>protein N6-methyl-L-lysine[c]+S-adenosyl-L-homocysteine[c] (reversible) (No2) | 0.0073099 prot_W0TAE4 + pmet_r_0729_REV -> protein lysine + S-adenosyl-L-methionine | cytoplasm | - | DOT1 | -
r_0729_REVNo3: protein lysine[c]+S-adenosyl-L-methionine[c]<=>protein N6-methyl-L-lysine[c]+S-adenosyl-L-homocysteine[c] (reversible) (No3) | 0.0073099 prot_W0TF85 + pmet_r_0729_REV -> protein lysine + S-adenosyl-L-methionine | cytoplasm | - | GCD11 | -
r_0729_REVNo4: protein lysine[c]+S-adenosyl-L-methionine[c]<=>protein N6-methyl-L-lysine[c]+S-adenosyl-L-homocysteine[c] (reversible) (No4) | 0.0073099 prot_W0TEP4 + pmet_r_0729_REV -> protein lysine + S-adenosyl-L-methionine | cytoplasm | - | SET1 | -
r_0729_REVNo5: protein lysine[c]+S-adenosyl-L-methionine[c]<=>protein N6-methyl-L-lysine[c]+S-adenosyl-L-homocysteine[c] (reversible) (No5) | 0.0073099 prot_W0T3M6 + pmet_r_0729_REV -> protein lysine + S-adenosyl-L-methionine | cytoplasm | - | SET2 | -